BiGGr 562_55805: Reactions with no subsystem (part 3 of 4)
Organism: Escherichia coli (genome 562.55805)
580 reactions and 255 genes.

282. acetyl-CoA:L-phenylalanine N-acetyltransferase
   acetyl-CoA(4-) + L-phenylalanine zwitterion → Ecoli_panGEMs__C03519 + coenzyme A(4-)  (cytosol)
   Genes: ALJNPMLL_00382

283. Rhamanosyl-N-acetylglucosamyl-undecaprenyl diphosphate O-acetyltransferase (LPS O16 antigen biosynthesis)
   acetyl-CoA(4-) + Rhamanosyl-N-acetylglucosamyl-undecaprenyl diphosphate → O-acetyl-rhamanosyl-N-acetylglucosamyl-undecaprenyl diphosphate + coenzyme A(4-)  (cytosol)
   Genes: GAP

284. Glucosyltransferase I (LPS O16 antigen biosynthesis)
   O-acetyl-rhamanosyl-N-acetylglucosamyl-undecaprenyl diphosphate + UDP-alpha-D-glucose(2-) → Glucosyl-O-acetyl-rhamanosyl-N-acetylglucosamyl-undecaprenyl diphosphate + hydron + UDP(3-)  (cytosol)
   Genes: GAP

285. Galactofuranosyltransferase (LPS O16 antigen biosynthesis)
   Glucosyl-O-acetyl-rhamanosyl-N-acetylglucosamyl-undecaprenyl diphosphate + UDP-alpha-D-galactofuranose(2-) → Galactofuranosyl-glucosyl-O-acetyl-rhamanosyl-N-acetylglucosamyl-undecaprenyl diphosphate + hydron + UDP(3-)  (cytosol)
   Genes: GAP

286. Glucosyltransferase II (LPS O16 antigen biosynthesis)
   Galactofuranosyl-glucosyl-O-acetyl-rhamanosyl-N-acetylglucosamyl-undecaprenyl diphosphate + UDP-alpha-D-glucose(2-) → hydron + O16 antigen undecaprenyl diphosphate + UDP(3-)  (cytosol)

287. Poly-?-1,6-N-acetyl-D-glucosamine synthase
   Poly-?-1,6-N-acetyl-D-glucosamine + UDP(3-) ⇌ UDP-N-acetyl-alpha-D-glucosamine(2-)  (cytosol)
   Genes: ALJNPMLL_02910 and ALJNPMLL_02909

288. Acylphosphatase (C14:0)
   water + Tetradecanoyl-phosphate (n-C14:0) → 2 hydron + hydrogenphosphate + tetradecanoate  (cytosol)
   Genes: ALJNPMLL_03017

289. 2-acyl-glycerophospho-ethanolamine acyltransferase (n-C14:0)
   PE(0:0/14:0) + ATP(4-) + tetradecanoate → adenosine 5'-monophosphate(2-) + Phosphatidylethanolamine (ditetradecanoyl, n-C14:0) + diphosphate(3-)  (cytosol)
   Genes: ALJNPMLL_01013

290. 2-acyl-glycerophospho-glycerol acyltransferase (n-C14:0)
   2-Acyl-sn-glycero-3-phosphoglycerol (n-C14:0) + ATP(4-) + tetradecanoate → adenosine 5'-monophosphate(2-) + Phosphatidylglycerol (ditetradecanoyl, n-C14:0) + diphosphate(3-)  (cytosol)
   Genes: ALJNPMLL_01013

291. Lysophospholipase L2 (acyltransferase, 2-acyl-glycerophosphoglycerol, n-C14:0)
   2-Acyl-sn-glycero-3-phosphoglycerol (n-C14:0) + Phosphatidylglycerol (ditetradecanoyl, n-C14:0) → Acyl phosphatidylglycerol (n-C14:0) + sn-glycero-3-phosphoglycerol(1-)  (cytosol)
   Genes: ALJNPMLL_04665

292. Lysophospholipase L2 (acyltransferase, 2-acyl-glycerophosphoethanolamine, n-C14:0)
   PE(0:0/14:0) + Phosphatidylglycerol (ditetradecanoyl, n-C14:0) → Acyl phosphatidylglycerol (n-C14:0) + glycerophosphatidylethanolamine  (cytosol)
   Genes: ALJNPMLL_04665

293. SUF Cysteine desulfuration
   L-cysteine zwitterion + SufSE sulfur acceptor complex → L-alanine + SufSE with bound sulfur  (cytosol)
   Genes: ALJNPMLL_02250 and ALJNPMLL_02251

294. Ferrichrome reductase
   FADH2(2-) + 2 Ferrichrome → Flavin adenine dinucleotide oxidized + 2 iron(2+) + 2 Ferrichrome minus Fe(III) + 2 hydron  (cytosol)

295. Aerobactin reductase
   2 Aerobactin + FADH2(2-) → 2 aerobactinate(3-) + Flavin adenine dinucleotide oxidized + 2 iron(2+) + 2 hydron  (cytosol)

296. Ferroxamine reductase
   FADH2(2-) + 2 Generic ferrioxamine-Fe-III → Flavin adenine dinucleotide oxidized + 2 iron(2+) + 2 Ferroxamine minus Fe(3) + 2 hydron  (cytosol)
   Genes: ALJNPMLL_04097

297. Fe(III)hydroxamate reductase
   FADH2(2-) + 2 Fe(III)hydroxamate → Flavin adenine dinucleotide oxidized + 2 iron(2+) + 2 Fe(III)hydoxamate, unloaded + 2 hydron  (cytosol)

298. Coprogen(Fe(III)) reductase
   2 Coprogen + FADH2(2-) → 2 Coprogen unloaded (no Fe(III)) + Flavin adenine dinucleotide oxidized + 2 iron(2+) + 2 hydron  (cytosol)

299. Acyl-CoA dehydrogenase (hexadecanoyl-CoA)
   Flavin adenine dinucleotide oxidized + palmitoyl-CoA(4-) ⇌ FADH2(2-) + (E)-hexadec-2-enoyl-CoA(4-)  (cytosol)
   Genes: ALJNPMLL_03818

300. Acyl-CoA dehydrogenase (octadecanoyl-CoA)
   Flavin adenine dinucleotide oxidized + stearoyl-CoA(4-) ⇌ FADH2(2-) + trans-2-octadecenoyl-CoA(4-)  (cytosol)
   Genes: ALJNPMLL_03818

301. Acyl-CoA dehydrogenase (dodecanoyl-CoA)
   lauroyl-CoA(4-) + Flavin adenine dinucleotide oxidized ⇌ trans-dodec-2-enoyl-CoA(4-) + FADH2(2-)  (cytosol)
   Genes: ALJNPMLL_03818

302. Acyl-CoA dehydrogenase (octanoyl-CoA)
   Flavin adenine dinucleotide oxidized + octanoyl-CoA(4-) ⇌ FADH2(2-) + trans-oct-2-enoyl-CoA(4-)  (cytosol)
   Genes: ALJNPMLL_03818

303. Acyl-CoA dehydrogenase (hexanoyl-CoA)
   Flavin adenine dinucleotide oxidized + hexanoyl-CoA(4-) ⇌ FADH2(2-) + trans-hex-2-enoyl-CoA(4-)  (cytosol)
   Genes: ALJNPMLL_03818

304. Acyl-CoA dehydrogenase (decanoyl-CoA)
   decanoyl-CoA(4-) + Flavin adenine dinucleotide oxidized ⇌ trans-dec-2-enoyl-CoA(4-) + FADH2(2-)  (cytosol)
   Genes: ALJNPMLL_03818

305. Acyl-CoA dehydrogenase (tetradecanoyl-CoA)
   Flavin adenine dinucleotide oxidized + myristoyl-CoA(4-) ⇌ FADH2(2-) + trans-tetradec-2-enoyl-CoA(4-)  (cytosol)
   Genes: ALJNPMLL_03818

306. Acyl-CoA dehydrogenase (butanoyl-CoA)
   crotonoyl-CoA(4-) + FADH2(2-) → butyryl-CoA(4-) + Flavin adenine dinucleotide oxidized  (cytosol)
   Genes: ALJNPMLL_02235

307. Acyl-CoA dehydrogenase (butanoyl-CoA)
   butyryl-CoA(4-) + Flavin adenine dinucleotide oxidized → crotonoyl-CoA(4-) + FADH2(2-)  (cytosol)
   Genes: ALJNPMLL_03818

308. Acylphosphatase (C18:0)
   water + Octadecanoyl-phosphate (n-C18:0) → 2 hydron + octadecanoate + hydrogenphosphate  (cytosol)
   Genes: ALJNPMLL_03017

309. 2-acyl-glycerophospho-glycerol acyltransferase (n-C18:0)
   2-Acyl-sn-glycero-3-phosphoglycerol (n-C18:0) + ATP(4-) + octadecanoate → adenosine 5'-monophosphate(2-) + Phosphatidylglycerol (dioctadecanoyl, n-C18:0) + diphosphate(3-)  (cytosol)
   Genes: ALJNPMLL_01013

310. Phosphatidylglycerol synthase (n-C14:1)
   CDP-1,2-ditetradec-7-enoylglycerol + sn-glycerol 3-phosphate(2-) → cytidine 5'-monophosphate(2-) + hydron + Phosphatidylglycerophosphate (ditetradec-7-enoyl, n-C14:1)  (cytosol)
   Genes: ALJNPMLL_02025

311. Phosphatidylglycerol phosphate phosphatase (n-C14:1)
   water + Phosphatidylglycerophosphate (ditetradec-7-enoyl, n-C14:1) → Phosphatidylglycerol (ditetradec-7-enoyl, n-C14:1) + hydrogenphosphate  (cytosol)
   Genes: ALJNPMLL_03657 or ALJNPMLL_02667

312. Phosphatidylserine syntase (n-C14:1)
   CDP-1,2-ditetradec-7-enoylglycerol + L-serine → cytidine 5'-monophosphate(2-) + hydron + Phosphatidylserine (ditetradec-7-enoyl, n-C14:1)  (cytosol)
   Genes: ALJNPMLL_01331

313. Phosphatidylserine syntase (n-C18:0)
   CDP-1,2-dioctadecanoylglycerol + L-serine → cytidine 5'-monophosphate(2-) + hydron + Phosphatidylserine (dioctadecanoyl, n-C18:0)  (cytosol)
   Genes: ALJNPMLL_01331

314. CDP-Diacylglycerol pyrophostatase (n-C18:0)
   CDP-1,2-dioctadecanoylglycerol + water → cytidine 5'-monophosphate(2-) + 2 hydron + 1,2-dioctadecanoyl-sn-glycerol 3-phosphate  (cytosol)
   Genes: ALJNPMLL_04556

315. Phosphatidate phosphatase (n-C18:0)
   water + 1,2-dioctadecanoyl-sn-glycerol 3-phosphate → 1,2-dioctadecanoyl-sn-glycerol + hydrogenphosphate  (cytosol)
   Genes: ALJNPMLL_02667

316. Diacylglycerol kinase (n-C18:0)
   1,2-dioctadecanoyl-sn-glycerol + ATP(4-) → ADP(3-) + hydron + 1,2-dioctadecanoyl-sn-glycerol 3-phosphate  (cytosol)
   Genes: ALJNPMLL_04412

317. CDP-Diacylglycerol pyrophostatase (n-C14:0)
   CDP-1,2-ditetradecanoylglycerol + water → cytidine 5'-monophosphate(2-) + 2 hydron + 1,2-dimyrsitoylphosphatidate(2-)  (cytosol)
   Genes: ALJNPMLL_04556

318. Phosphatidylglycerol synthase (n-C14:0)
   CDP-1,2-ditetradecanoylglycerol + sn-glycerol 3-phosphate(2-) → cytidine 5'-monophosphate(2-) + hydron + Phosphatidylglycerophosphate (ditetradecanoyl, n-C14:0)  (cytosol)
   Genes: ALJNPMLL_02025

319. Phosphatidylglycerol phosphate phosphatase (n-C14:0)
   water + Phosphatidylglycerophosphate (ditetradecanoyl, n-C14:0) → Phosphatidylglycerol (ditetradecanoyl, n-C14:0) + hydrogenphosphate  (cytosol)
   Genes: ALJNPMLL_03657 or ALJNPMLL_02667

320. Lipid A disaccaride synthase
   lipid X(2-) + UDP-2,3-bis(3-hydroxytetradecanoyl)glucosamine → hydron + 2,3,2',3'-tetrakis(3-hydroxytetradecanoyl)-alpha-D-glucosaminyl-1,6-beta-D-glucosamine 1-phosphate(2-) + UDP(3-)  (cytosol)
   Genes: ALJNPMLL_03884

321. 3-hydroxyacyl-[acyl-carrier-protein] dehydratase (n-C14:0)
   (R)-3-Hydroxytetradecanoyl-[acyl-carrier protein] → water + Trans-Tetradec-2-enoyl-[acyl-carrier protein]  (cytosol)
   Genes: ALJNPMLL_03031 or ALJNPMLL_03886

322. Phosphatidylglycerol synthase (n-C18:1)
   CDP-1,2-dioctadec-11-enoylglycerol + sn-glycerol 3-phosphate(2-) → cytidine 5'-monophosphate(2-) + hydron + Phosphatidylglycerophosphate (dioctadec-11-enoyl, n-C18:1)  (cytosol)
   Genes: ALJNPMLL_02025

323. Phosphatidylglycerol phosphate phosphatase (n-C18:1)
   water + Phosphatidylglycerophosphate (dioctadec-11-enoyl, n-C18:1) → Phosphatidylglycerol (dioctadec-11-enoyl, n-C18:1) + hydrogenphosphate  (cytosol)
   Genes: ALJNPMLL_02667 or ALJNPMLL_03657

324. Lysophospholipase L2 (acyltransferase, 2-acyl-glycerophosphoglycerol, n-C18:1)
   2-Acyl-sn-glycero-3-phosphoglycerol (n-C18:1) + Phosphatidylglycerol (dioctadec-11-enoyl, n-C18:1) → Acyl phosphatidylglycerol (n-C18:1) + sn-glycero-3-phosphoglycerol(1-)  (cytosol)
   Genes: ALJNPMLL_04665

325. Lysophospholipase L2 (acyltransferase, 2-acyl-glycerophosphoethanolamine, n-C18:1)
   2-Acyl-sn-glycero-3-phosphoethanolamine (n-C18:1) + Phosphatidylglycerol (dioctadec-11-enoyl, n-C18:1) → Acyl phosphatidylglycerol (n-C18:1) + glycerophosphatidylethanolamine  (cytosol)
   Genes: ALJNPMLL_04665

326. Cyclopropane fatty acid synthase (Phosphatidylglycerol, n-C18:0)
   2 (S)-S-adenosyl-L-methionine + Phosphatidylglycerol (dioctadec-11-enoyl, n-C18:1) → 2 S-adenosyl-L-homocysteine zwitterion + Cyclopropane phosphatidylglycerol (dioctadec-11,12-cyclo-anoyl, n-C18:0 cyclo) + 2 hydron  (cytosol)
   Genes: ALJNPMLL_02269

327. Phosphatidylserine syntase (n-C18:1)
   CDP-1,2-dioctadec-11-enoylglycerol + L-serine → cytidine 5'-monophosphate(2-) + hydron + Phosphatidylserine (dioctadec-11-enoyl, n-C18:1)  (cytosol)
   Genes: ALJNPMLL_01331

328. Ribonucleoside-diphosphate reductase (GDP) (glutaredoxin)
   GDP(3-) + Glutaredoxin (reduced) → dGDP(3-) + Glutaredoxin (oxidized) + water  (cytosol)
   Genes: (ALJNPMLL_03130 and ALJNPMLL_01203 and ALJNPMLL_01202) or (ALJNPMLL_01203 and ALJNPMLL_01202 and ALJNPMLL_02874) or (ALJNPMLL_01203 and ALJNPMLL_01202 and ALJNPMLL_02277) or (ALJNPMLL_01203 and ALJNPMLL_01202 and ALJNPMLL_00183)

329. Phosphatidylserine syntase (n-C16:1)
   CDP-1,2-dihexadec-9-enoylglycerol + L-serine → cytidine 5'-monophosphate(2-) + hydron + Phosphatidylserine (dihexadec-9-enoyl, n-C16:1)  (cytosol)
   Genes: ALJNPMLL_01331

330. Phosphatidylglycerol synthase (n-C16:1)
   CDP-1,2-dihexadec-9-enoylglycerol + sn-glycerol 3-phosphate(2-) → cytidine 5'-monophosphate(2-) + hydron + Phosphatidylglycerophosphate (dihexadec-9-enoyl, n-C16:1)  (cytosol)
   Genes: ALJNPMLL_02025

331. Phosphatidylglycerol phosphate phosphatase (n-C16:1)
   water + Phosphatidylglycerophosphate (dihexadec-9-enoyl, n-C16:1) → Phosphatidylglycerol (dihexadec-9-enoyl, n-C16:1) + hydrogenphosphate  (cytosol)
   Genes: ALJNPMLL_03657 or ALJNPMLL_02667

332. FMNH2-dependent monooxygenase (butanesulfonate)
   butane-1-sulfonate + FMNH2(2-) + dioxygen → butanal + FMN + water + hydron + sulfite  (cytosol)
   Genes: ALJNPMLL_03043

333. Fe(III)hydroxamate reductase
   2 Fe(III)hydroxamate + FMNH2(2-) → 2 iron(2+) + 2 Fe(III)hydoxamate, unloaded + FMN + 2 hydron  (cytosol)

334. FMNH2-dependent monooxygenase (sulfoacetate)
   FMNH2(2-) + dioxygen + sulfonatoacetate → FMN + glyoxylate + water + hydron + sulfite  (cytosol)
   Genes: ALJNPMLL_03043

335. Ferrichrome reductase
   2 Ferrichrome + FMNH2(2-) → 2 iron(2+) + 2 Ferrichrome minus Fe(III) + FMN + 2 hydron  (cytosol)

336. Aerobactin reductase
   2 Aerobactin + FMNH2(2-) → 2 aerobactinate(3-) + 2 iron(2+) + FMN + 2 hydron  (cytosol)

337. Ferroxamine reductase
   2 Generic ferrioxamine-Fe-III + FMNH2(2-) → 2 iron(2+) + 2 Ferroxamine minus Fe(3) + FMN + 2 hydron  (cytosol)
   Genes: ALJNPMLL_04097

338. Fe-enterobactin reduction (Fe(III)-unloading)
   2 Fe-enterobactin + FMNH2(2-) → 2 enterobactin + 2 iron(2+) + FMN + 2 hydron  (cytosol)

339. FMNH2-dependent monooxygenase (methanesulfonate)
   FMNH2(2-) + methanesulfonate + dioxygen → formaldehyde + FMN + water + hydron + sulfite  (cytosol)
   Genes: ALJNPMLL_03043

340. Coprogen(Fe(III)) reductase
   2 Coprogen + FMNH2(2-) → 2 Coprogen unloaded (no Fe(III)) + 2 iron(2+) + FMN + 2 hydron  (cytosol)

341. Dihydroneopterin aldolase reversible
   Dihydroneopterin ⇌ 2-amino-6-(hydroxymethyl)-7,8-dihydropteridin-4-ol + (Z)-1,2-ethenediol  (cytosol)
   Genes: ALJNPMLL_00753

342. CDP-Diacylglycerol pyrophostatase (n-C12:0)
   CDP-1,2-didodecanoylglycerol + water → cytidine 5'-monophosphate(2-) + 2 hydron + 1,2-didodecanoyl-sn-glycerol 3-phosphate  (cytosol)
   Genes: ALJNPMLL_04556

343. Phosphatidylserine syntase (n-C12:0)
   CDP-1,2-didodecanoylglycerol + L-serine → cytidine 5'-monophosphate(2-) + hydron + Phosphatidylserine (didodecanoyl, n-C12:0)  (cytosol)
   Genes: ALJNPMLL_01331

344. Acyl-phosphate:glycerol-3-phosphate acyltransferase (C18:1)
   sn-glycerol 3-phosphate(2-) + Octadecanoyl-phosphate (n-C18:1) → 1-octadec-11-enoyl-sn-glycerol 3-phosphate + hydron + hydrogenphosphate  (cytosol)
   Genes: ALJNPMLL_00752

345. Acylphosphatase (C18:1)
   water + Octadecanoyl-phosphate (n-C18:1) → 2 hydron + oleate + hydrogenphosphate  (cytosol)
   Genes: ALJNPMLL_03017

346. 2-acyl-glycerophospho-glycerol acyltransferase (n-C18:1)
   2-Acyl-sn-glycero-3-phosphoglycerol (n-C18:1) + ATP(4-) + oleate → adenosine 5'-monophosphate(2-) + Phosphatidylglycerol (dioctadec-11-enoyl, n-C18:1) + diphosphate(3-)  (cytosol)
   Genes: ALJNPMLL_01013

347. 2-acyl-glycerophospho-ethanolamine acyltransferase (n-C18:1)
   2-Acyl-sn-glycero-3-phosphoethanolamine (n-C18:1) + ATP(4-) + oleate → adenosine 5'-monophosphate(2-) + Phosphatidylethanolamine (dioctadec-11-enoyl, n-C18:1) + diphosphate(3-)  (cytosol)
   Genes: ALJNPMLL_01013

348. L-methionine-S-oxide reductase
   L-methionine (S)-S-oxide + Reduced thioredoxin → water + L-methionine + Oxidized thioredoxin  (cytosol)
   Genes: (ALJNPMLL_01334 and ALJNPMLL_04226) or (ALJNPMLL_04709 and ALJNPMLL_04226) or (ALJNPMLL_00257 and ALJNPMLL_01334) or (ALJNPMLL_00257 and ALJNPMLL_04709)

349. L-methionine-R-sulfoxide reductase
   L-methionine (R)-S-oxide + Reduced thioredoxin → water + L-methionine + Oxidized thioredoxin  (cytosol)
   Genes: (ALJNPMLL_01334 and ALJNPMLL_02157) or (ALJNPMLL_04709 and ALJNPMLL_02157) or (ALJNPMLL_02105 and ALJNPMLL_04709) or (ALJNPMLL_02105 and ALJNPMLL_01334)

350. Ribonucleoside-diphosphate reductase (GDP)
   GDP(3-) + Reduced thioredoxin → dGDP(3-) + water + Oxidized thioredoxin  (cytosol)
   Genes: (ALJNPMLL_04709 and ALJNPMLL_01680 and ALJNPMLL_01679) or (ALJNPMLL_01334 and ALJNPMLL_01680 and ALJNPMLL_01679)

351. Hydrogen peroxide reductase (thioredoxin)
   hydrogen peroxide + Reduced thioredoxin → 2 water + Oxidized thioredoxin  (cytosol)
   Genes: (ALJNPMLL_04709 and ALJNPMLL_01444) or ALJNPMLL_02216 or (ALJNPMLL_01334 and ALJNPMLL_01444)

352. DsbD reductase
   Fused thiol:disulfide interchange protein (oxidized) + Reduced thioredoxin → Fused thiol:disulfide interchange protein (reduced) + Oxidized thioredoxin  (cytosol)
   Genes: (ALJNPMLL_01334 and ALJNPMLL_04316) or (ALJNPMLL_04709 and ALJNPMLL_04316)

353. Heme O synthase
   2-trans,6-trans-farnesyl diphosphate(3-) + water + ferroheme b(2-) → ferroheme o(2-) + diphosphate(3-)  (cytosol)
   Genes: ALJNPMLL_03644

354. isochorismate synthase
   chorismate(2-) → isochorismate(2-)  (cytosol)
   Genes: ALJNPMLL_03441

355. Dihydroneopterin monophosphate dephosphorylase
   7,8-dihydroneopterin 3'-phosphate(2-) + water → Dihydroneopterin + hydrogenphosphate  (cytosol)

356. Dihydroneopterin epimerase
   Dihydroneopterin ⇌ 7,8-dihydromonapterin  (cytosol)
   Genes: ALJNPMLL_00753

357. Cyanide sulfurtransferase
   hydrogen cyanide + Thiosulfate → hydron + sulfite + thiocyanate  (cytosol)
   Genes: ALJNPMLL_00399 or ALJNPMLL_01212 or ALJNPMLL_01395

358. GDP-D-mannose dehydratase
   GDP-alpha-D-mannose(2-) → Ecoli_panGEMs__gdpofuc_DUP1 + water  (cytosol)
   Genes: ALJNPMLL_01867

359. GDP-4-dehydro-6-deoxy-D-mannose epimerase
   Ecoli_panGEMs__gdpofuc_DUP1 → GDP-4-dehydro-6-deoxy-alpha-D-mannose(2-)  (cytosol)
   Genes: ALJNPMLL_01868

360. glutaminase
   L-glutamine + water → L-glutamate(1-) + ammonium  (cytosol)
   Genes: ALJNPMLL_03587 or ALJNPMLL_02443

361. DTDP-4-amino-4,6-dideoxy-D-glucose transaminase
   dTDP-4-dehydro-6-deoxy-alpha-D-glucose(2-) + L-glutamate(1-) → 2-oxoglutarate(2-) + DTDP-4-amino-4,6-dideoxy-D-galactose  (cytosol)
   Genes: ALJNPMLL_04700

362. L-ascorbate 6-phosphate lactonase
   L-ascorbate-6-phosphate + water → 3-dehydro-L-gulonate 6-phosphate + hydron  (cytosol)
   Genes: ALJNPMLL_04259

363. Phosphonate hydrogenase (periplasm)
   water + hydrogenphosphite → dihydrogen + hydrogenphosphate  (periplasm)
   Genes: ALJNPMLL_03692

364. Cyanide sulfurtransferase (periplasmic)
   hydrogen cyanide + Thiosulfate → hydron + sulfite + thiocyanate  (periplasm)
   Genes: ALJNPMLL_02631

365. superoxide dismutase, EC 1.15.1.1
   2 hydron + 2 superoxide → hydrogen peroxide + dioxygen  (periplasm)
   Genes: ALJNPMLL_02285

366. Core oligosaccharide lipid A:hexadecanoate transferase (n-C16:0) (extracellular membrane)
   Core oligosaccharide lipid A + hydron + hexadecanoate → water + Hepta-acylated core oligosaccharide lipid A (E. coli)  (extracellular space)
   Genes: ALJNPMLL_03412

367. Lipid A:hexadecanoate transferase (n-C16:0) (extracellular membrane)
   hydron + hexadecanoate + (Kdo)2-lipid A(6-) (E. coli) → water + Hepta-acylated KDO(2)-lipid (A)  (extracellular space)
   Genes: ALJNPMLL_03412

368. Enterobacterial common antigen polymerase (periplasm)
   2 alpha-D-FucNAc4-(1->4)-beta-D-ManNAcA-(1->4)-D-GlcNAc-undecaprenyl diphosphate(3-) → (enterobacterial common antigen)x2 undecaprenyl-diphosphate + hydron + ditrans,polycis-undecaprenyl diphosphate(3-)  (periplasm)
   Genes: ALJNPMLL_04706 and ALJNPMLL_04697

369. Enterobacterial common antigen polymerase (periplasm)
   (enterobacterial common antigen)x2 undecaprenyl-diphosphate + alpha-D-FucNAc4-(1->4)-beta-D-ManNAcA-(1->4)-D-GlcNAc-undecaprenyl diphosphate(3-) → (enterobacterial common antigen)x3 undecaprenyl-diphosphate + hydron + ditrans,polycis-undecaprenyl diphosphate(3-)  (periplasm)
   Genes: ALJNPMLL_04706 and ALJNPMLL_04697

370. Enterobacterial common antigen polymerase (periplasm)
   (enterobacterial common antigen)x3 undecaprenyl-diphosphate + alpha-D-FucNAc4-(1->4)-beta-D-ManNAcA-(1->4)-D-GlcNAc-undecaprenyl diphosphate(3-) → (enterobacterial common antigen)x4 undecaprenyl-diphosphate + hydron + ditrans,polycis-undecaprenyl diphosphate(3-)  (periplasm)
   Genes: ALJNPMLL_04706 and ALJNPMLL_04697

371. Enterobacterial common antigen (x4) O-antigen ligase (periplasm)
   Core oligosaccharide lipid A + (enterobacterial common antigen)x4 undecaprenyl-diphosphate → (enterobacterial common antigen)x4 core oligosaccharide lipid A + hydron + ditrans,polycis-undecaprenyl diphosphate(3-)  (periplasm)
   Genes: GAP

372. Lipid A core kinase (periplasm)
   Core oligosaccharide lipid A + ditrans,polycis-undecaprenyl diphosphate(3-) → Core oligosaccharide lipid A diphosphate + ditrans,polycis-undecaprenyl phosphate(2-)  (periplasm)
   Genes: ALJNPMLL_01738

373. Fe(III)hydroxamate reductase
   2 Fe(III)hydroxamate + 1,5-dihydroriboflavin → 2 iron(2+) + 2 Fe(III)hydoxamate, unloaded + 2 hydron + riboflavin  (cytosol)

374. Fe-enterobactin reduction (Fe(III)-unloading)
   2 Fe-enterobactin + 1,5-dihydroriboflavin → 2 enterobactin + 2 iron(2+) + 2 hydron + riboflavin  (cytosol)

375. 4-amino-4-deoxy-L-arabinotransferase (LPS lipid A modification, periplasmic face of membrane))
   Core oligosaccharide lipid A + Undecaprenyl phosphate-4-amino-4-deoxy-L-arabinose → 4-Amino-4-deoxy-L-arabinose modified core oligosaccharide lipid A + ditrans,polycis-undecaprenyl phosphate(2-)  (periplasm)
   Genes: ALJNPMLL_01656

376. N-Acetyl-D-glucosamine(anhydrous)N-Acetylmuramyl-tetrapeptide amidase
   N-Acetyl-D-glucosamine(anhydrous)N-Acetylmuramyl-tetrapeptide + water → L-alanine-D-glutamate-meso-2,6-diaminoheptanedioate-D-alanine + N-Acetyl-D-glucosamine(anhydrous)N-Acetylmuramic acid  (cytosol)
   Genes: ALJNPMLL_03955

377. Tetrapeptide L,D-carboxypeptidase
   L-alanine-D-glutamate-meso-2,6-diaminoheptanedioate-D-alanine + water → L-alanine-D-glutamate-meso-2,6-diaminoheptanedioate + D-alanine  (cytosol)
   Genes: ALJNPMLL_02765

378. L-alanyl-gamma-D-glutamyl-meso-diaminopimelate hydrolase
   L-alanine-D-glutamate-meso-2,6-diaminoheptanedioate + water → meso-2,6-diaminopimelic acid dizwitterion + L-alanyl-D-glutamate(1-)  (cytosol)
   Genes: ALJNPMLL_02612

379. UDP-N-acetylmuramate:L-alanyl-gamma-D-glutamyl-meso-diaminopimelate ligase
   L-alanine-D-glutamate-meso-2,6-diaminoheptanedioate + ATP(4-) + UDP-N-acetyl-alpha-D-muramate(3-) → ADP(3-) + hydron + hydrogenphosphate + UDP-N-acetyl-alpha-D-muramoyl-L-alanyl-D-gamma-glutamyl-meso-2,6-diaminoheptanedioate(4-)  (cytosol)
   Genes: ALJNPMLL_04216

380. D-Amino acid dehydrogenase
   D-alanine + Flavin adenine dinucleotide oxidized + water → FADH2(2-) + ammonium + pyruvate  (cytosol)
   Genes: ALJNPMLL_02769

381. UDP-N-acetylmuramate:L-alanyl-gamma-D-glutamyl-meso-diaminopimelate-D-alanine ligase
   L-alanine-D-glutamate-meso-2,6-diaminoheptanedioate-D-alanine + ATP(4-) + UDP-N-acetyl-alpha-D-muramate(3-) → ADP(3-) + hydron + hydrogenphosphate + UDP-N-acetylmuramoyl-L-alanyl-D-gamma-glutamyl-meso-2,6-diaminopimelate-D-alanine  (cytosol)
   Genes: ALJNPMLL_04216

382. UDP-N-acetylmuramoyl-L-alanyl-D-gamma-glutamyl-meso-2,6-diaminopimelate-D-alanine L,D-carboxypeptidase
   water + UDP-N-acetylmuramoyl-L-alanyl-D-gamma-glutamyl-meso-2,6-diaminopimelate-D-alanine → D-alanine + UDP-N-acetyl-alpha-D-muramoyl-L-alanyl-D-gamma-glutamyl-meso-2,6-diaminoheptanedioate(4-)  (cytosol)
   Genes: ALJNPMLL_02765

383. N-Acetyl-D-glucosamine(anhydrous)N-Acetylmuramyl beta -1,4-N-acetylglucosaminidase
   N-Acetyl-D-glucosamine(anhydrous)N-Acetylmuramic acid + water → N-acetyl-D-glucosamine + 1,6-anhydro-N-acetyl-beta-muramate  (cytosol)
   Genes: ALJNPMLL_02832

384. 2,3-diaminopropionate amonnia lyase
   2,3-diaminopropionate + water → 2 ammonium + pyruvate  (cytosol)
   Genes: ALJNPMLL_00962

385. Aerobactin reductase
   2 Aerobactin + 1,5-dihydroriboflavin → 2 aerobactinate(3-) + 2 iron(2+) + 2 hydron + riboflavin  (cytosol)

386. Ferroxamine reductase
   2 Generic ferrioxamine-Fe-III + 1,5-dihydroriboflavin → 2 iron(2+) + 2 Ferroxamine minus Fe(3) + 2 hydron + riboflavin  (cytosol)
   Genes: ALJNPMLL_04097

387. Ferrichrome reductase
   2 Ferrichrome + 1,5-dihydroriboflavin → 2 iron(2+) + 2 Ferrichrome minus Fe(III) + 2 hydron + riboflavin  (cytosol)

388. Coprogen(Fe(III)) reductase
   2 Coprogen + 1,5-dihydroriboflavin → 2 Coprogen unloaded (no Fe(III)) + 2 iron(2+) + 2 hydron + riboflavin  (cytosol)

389. Alpha-amylase
   1,4-alpha-D-glucan → Maltohexaose  (cytosol)
   Genes: ALJNPMLL_02010

390. Alpha-amylase (periplasm)
   1,4-alpha-D-glucan → Maltohexaose  (periplasm)
   Genes: ALJNPMLL_00237

391. N-Acetyl-D-glucosamine(anhydrous)N-Acetylmuramyl-tetrapeptide L,D-carboxypeptidase
   N-Acetyl-D-glucosamine(anhydrous)N-Acetylmuramyl-tetrapeptide + water → D-alanine + N-Acetyl-D-glucosamine(anhydrous)N-Acetylmuramyl-tripeptide  (cytosol)
   Genes: ALJNPMLL_02765

392. N-Acetyl-D-glucosamine(anhydrous)N-Acetylmuramyl-tripeptide amidase
   N-Acetyl-D-glucosamine(anhydrous)N-Acetylmuramyl-tripeptide + water → L-alanine-D-glutamate-meso-2,6-diaminoheptanedioate + N-Acetyl-D-glucosamine(anhydrous)N-Acetylmuramic acid  (cytosol)
   Genes: ALJNPMLL_03955

393. N-Acetyl-D-glucosamine(anhydrous)N-Acetylmuramyl-tripeptide beta -1,4-N-acetylglucosaminidase
   N-Acetyl-D-glucosamine(anhydrous)N-Acetylmuramyl-tripeptide + water → N-acetyl-D-glucosamine + 1,6-anhydrous-N-Acetylmuramyl-tripeptide  (cytosol)
   Genes: ALJNPMLL_02832

394. Anhydrous-N-Acetylmuramyl-tripeptide amidase
   1,6-anhydrous-N-Acetylmuramyl-tripeptide + water → L-alanine-D-glutamate-meso-2,6-diaminoheptanedioate + 1,6-anhydro-N-acetyl-beta-muramate  (cytosol)
   Genes: ALJNPMLL_03955

395. Selenophosphate synthase
   ATP(4-) + water + selanide → adenosine 5'-monophosphate(2-) + hydrogenphosphate + Selenophosphate  (cytosol)
   Genes: ALJNPMLL_02164

396. selenophosphate:O-phospho-L-seryl-tRNASec selenium transferase
   Ecoli_panGEMs__C16638 + water + Selenophosphate → 2 hydrogenphosphate + Ecoli_panGEMs__sectrna  (cytosol)
   Genes: ALJNPMLL_00211

397. Undecaprenyl phosphate-L-Ara4FN transferase
   ditrans,polycis-undecaprenyl phosphate(2-) + UDP-4-deoxy-4-formamido-beta-L-arabinopyranose(2-) → Undecaprenyl phosphate-4-amino-4-formyl-L-arabinose + UDP(3-)  (cytosol)
   Genes: ALJNPMLL_01659

398. Undecaprenyl phosphate-L-Ara4FN formylase
   water + Undecaprenyl phosphate-4-amino-4-formyl-L-arabinose → formate + Undecaprenyl phosphate-4-amino-4-deoxy-L-arabinose  (cytosol)
   Genes: ALJNPMLL_01657

399. Heptosyltransferase II (LPS core synthesis)
   ADP-L-glycero-beta-D-manno-heptose(2-) + heptosyl-(KDO)2-lipid A(6-) → ADP(3-) + hydron + Heptosyl-heptosyl-kdo2-lipidA  (cytosol)
   Genes: ALJNPMLL_00174

400. LPS heptose kinase I (LPS core synthesis)
   ATP(4-) + Heptosyl-heptosyl-kdo2-lipidA → ADP(3-) + hydron + Phospho-heptosyl-heptosyl-kdo2-lipidA  (cytosol)
   Genes: ALJNPMLL_00166

401. Heptosyltransferase III (LPS core synthesis)
   ADP-L-glycero-beta-D-manno-heptose(2-) + Phospho-heptosyl-heptosyl-kdo2-lipidA → ADP(3-) + hydron + Heptosyl-phospho-heptosyl-heptosyl-kdo2-lipidA  (cytosol)
   Genes: ALJNPMLL_00164

402. LPS heptose kinase II (LPS core synthesis)
   ATP(4-) + Heptosyl-phospho-heptosyl-heptosyl-kdo2-lipidA → ADP(3-) + hydron + Phospho-heptosyl-phospho-heptosyl-heptosyl-kdo2-lipidA  (cytosol)
   Genes: GAP

403. 3-deoxy-D-manno-octulosonic acid transferase III (LPS core biosynthesis)
   CMP-3-deoxy-beta-D-manno-octulosonate(2-) + Phospho-heptosyl-phospho-heptosyl-heptosyl-kdo2-lipidA → cytidine 5'-monophosphate(2-) + hydron + Kdo-phospho-heptosyl-phospho-heptosyl-heptosyl-kdo2-lipidA  (cytosol)
   Genes: GAP

404. Rhamnosyltransferase I (LPS core biosynthesis)
   dTDP-6-deoxy-beta-L-mannose(2-) + Kdo-phospho-heptosyl-phospho-heptosyl-heptosyl-kdo2-lipidA → dTDP(3-) + hydron + Inner core oligosaccharide lipid A (E coli)  (cytosol)
   Genes: GAP

405. Glucosyltransferase I (LPS core synthesis)
   Inner core oligosaccharide lipid A (E coli) + UDP-alpha-D-glucose(2-) → Glucosyl-inner core oligosaccharide lipid A + hydron + UDP(3-)  (cytosol)
   Genes: ALJNPMLL_00165

406. Galactosyltransferase I (LPS core synthesis)
   Glucosyl-inner core oligosaccharide lipid A + UDP-alpha-D-glucose(2-) → Galactosyl-glucosyl-inner core oligosaccharide lipid A + hydron + UDP(3-)  (cytosol)
   Genes: GAP

407. Glucosyltransferase II (LPS core synthesis)
   Galactosyl-glucosyl-inner core oligosaccharide lipid A + UDP-alpha-D-glucose(2-) → Glucosyl-galactosyl-glucosyl-inner core oligosaccharide lipid A + hydron + UDP(3-)  (cytosol)
   Genes: GAP

408. Glucosyltransferase III (LPS core synthesis)
   Glucosyl-galactosyl-glucosyl-inner core oligosaccharide lipid A + UDP-alpha-D-glucose(2-) → Glucosyl-glucosyl-galactosyl-glucosyl-inner core oligosaccharide lipid A + hydron + UDP(3-)  (cytosol)
   Genes: GAP

409. Heptosyltransferase IV (LPS core synthesis)
   ADP-L-glycero-beta-D-manno-heptose(2-) + Glucosyl-glucosyl-galactosyl-glucosyl-inner core oligosaccharide lipid A → ADP(3-) + Core oligosaccharide lipid A + hydron  (cytosol)
   Genes: GAP

410. ATP maintenance requirement
   ATP(4-) + water → ADP(3-) + hydron + hydrogenphosphate  (cytosol)
   Genes: ALJNPMLL_03385 or ALJNPMLL_04291

411. Phosphoribosylaminoimidazole synthase
   ATP(4-) + 2-formamido-N(1)-(5-O-phosphonato-beta-D-ribosyl)acetamidine → ADP(3-) + 5-amino-1-(5-phospho-D-ribosyl)imidazole + 2 hydron + hydrogenphosphate  (cytosol)
   Genes: ALJNPMLL_01425

412. Phosphoribosylaminoimidazole carboxylase
   5-amino-1-(5-phospho-D-ribosyl)imidazole + ATP(4-) + hydrogencarbonate → 5-carboxylatoamino-1-(5-O-phosphonato-D-ribosyl)imidazole(3-) + ADP(3-) + hydron + hydrogenphosphate  (cytosol)
   Genes: ALJNPMLL_03547

413. Phospholipase A1 (phosphatidylethanolamine, n-C14:0) (periplasm)
   water + Phosphatidylethanolamine (ditetradecanoyl, n-C14:0) → PE(0:0/14:0) + hydron + tetradecanoate  (periplasm)
   Genes: ALJNPMLL_04669

414. Phospholipase A1 (phosphatidylethanolamine, n-C16:1) (periplasm)
   water + Phosphatidylethanolamine (dihexadec-9enoyl, n-C16:1) → 2-Acyl-sn-glycero-3-phosphoethanolamine (n-C16:1) + hydron + palmitoleate  (periplasm)
   Genes: ALJNPMLL_04669

415. Lysophospholipase L2 (2-acylglycerophosphoglycerol, n-C16:1)
   2-Acyl-sn-glycero-3-phosphoglycerol (n-C16:1) + water → sn-glycero-3-phosphoglycerol(1-) + hydron + palmitoleate  (cytosol)
   Genes: ALJNPMLL_04665

416. Lysophospholipase L2 (2-acylglycerophosphoglycerol, n-C18:1)
   2-Acyl-sn-glycero-3-phosphoglycerol (n-C18:1) + water → sn-glycero-3-phosphoglycerol(1-) + hydron + oleate  (cytosol)
   Genes: ALJNPMLL_04665

417. Lysophospholipase L2 (2-acylglycerophosphoethanolamine, n-C14:1)
   2-Acyl-sn-glycero-3-phosphoethanolamine (n-C14:1) + water → glycerophosphatidylethanolamine + hydron + myristoleate  (cytosol)
   Genes: ALJNPMLL_04665

418. Lysophospholipase L2 (2-acylglycerophosphoethanolamine, n-C16:1)
   2-Acyl-sn-glycero-3-phosphoethanolamine (n-C16:1) + water → glycerophosphatidylethanolamine + hydron + palmitoleate  (cytosol)
   Genes: ALJNPMLL_04665

419. Lysophospholipase L2 (2-acylglycerophosphoethanolamine, n-C18:1)
   2-Acyl-sn-glycero-3-phosphoethanolamine (n-C18:1) + water → glycerophosphatidylethanolamine + hydron + oleate  (cytosol)
   Genes: ALJNPMLL_04665

420. Lysophospholipase L2 (2-acylglycerophosphoglycerol, n-C18:0)
   2-Acyl-sn-glycero-3-phosphoglycerol (n-C18:0) + water → sn-glycero-3-phosphoglycerol(1-) + hydron + octadecanoate  (cytosol)
   Genes: ALJNPMLL_04665

421. Lysophospholipase L2 (2-acylglycerophosphoglycerol, n-C14:1)
   2-Acyl-sn-glycero-3-phosphoglycerol (n-C14:1) + water → sn-glycero-3-phosphoglycerol(1-) + hydron + myristoleate  (cytosol)
   Genes: ALJNPMLL_04665

422. Phospholipase A1 (phosphatidylethanolamine, n-C12:0) (periplasm)
   water + Phosphatidylethanolamine (didodecanoyl, n-C12:0) → 2-Acyl-sn-glycero-3-phosphoethanolamine (n-C12:0) + dodecanoate + hydron  (periplasm)
   Genes: ALJNPMLL_04669

423. Apolipoprotein N-acyltransferase (phosphatidylethanolamine, periplasm)
   Applipoprotein + 1,2-dihexadecanoyl-sn-glycero-3-phosphoethanolamine zwitterion → 2-hexadecanoyl-sn-glycero-3-phosphoethanolamine zwitterion + Lipoprotein  (periplasm)
   Genes: ALJNPMLL_02253 and ALJNPMLL_03379

424. Phospholipase A1 (phosphatidylethanolamine, n-C18:1) (periplasm)
   water + Phosphatidylethanolamine (dioctadec-11-enoyl, n-C18:1) → 2-Acyl-sn-glycero-3-phosphoethanolamine (n-C18:1) + hydron + oleate  (periplasm)
   Genes: ALJNPMLL_04669

425. Phosphatidylglycerol phosphate phosphatase (periplasm, n-C14:0)
   water + Phosphatidylglycerophosphate (ditetradecanoyl, n-C14:0) → Phosphatidylglycerol (ditetradecanoyl, n-C14:0) + hydrogenphosphate  (periplasm)
   Genes: ALJNPMLL_03657 or ALJNPMLL_02667

426. Phospholipase A1 (phosphatidylglycerol, n-C14:0) (periplasm)
   water + Phosphatidylglycerol (ditetradecanoyl, n-C14:0) → 2-Acyl-sn-glycero-3-phosphoglycerol (n-C14:0) + hydron + tetradecanoate  (periplasm)
   Genes: ALJNPMLL_04669

427. Phospholipase A2 (phosphatidylglycerol, n-C14:0) (periplasm)
   water + Phosphatidylglycerol (ditetradecanoyl, n-C14:0) → 1-tetradecanoyl-sn-glycero-3-phospho-(1'-sn-glycerol)(1-) + hydron + tetradecanoate  (periplasm)
   Genes: ALJNPMLL_04669

428. Cardiolipin synthase (periplasmic, n-C14:0)
   2 Phosphatidylglycerol (ditetradecanoyl, n-C14:0) ⇌ Cardiolipin (tetratetradecanoyl, n-C14:0) + glycerol  (periplasm)
   Genes: ALJNPMLL_02699 or ALJNPMLL_03231

429. Cardiolipin hydrolase (periplasm, n-C14:0)
   Cardiolipin (tetratetradecanoyl, n-C14:0) + water → hydron + 1,2-dimyrsitoylphosphatidate(2-) + Phosphatidylglycerol (ditetradecanoyl, n-C14:0)  (periplasm)

430. Phospholipase A2 (phosphatidate, n-C14:0) (periplasm)
   water + 1,2-dimyrsitoylphosphatidate(2-) → 1-tetradecanoyl-sn-glycerol 3-phosphate + hydron + tetradecanoate  (periplasm)
   Genes: ALJNPMLL_04669

431. Lysophospholipase L1 (2-acylglycerophosphotidate, n-C14:0) (periplasm)
   1-tetradecanoyl-sn-glycerol 3-phosphate + water → sn-glycerol 3-phosphate(2-) + hydron + tetradecanoate  (periplasm)
   Genes: ALJNPMLL_03569

432. Phospholipase A1 (phosphatidate, n-C14:0) (periplasm)
   water + 1,2-dimyrsitoylphosphatidate(2-) → 2-tetradecanoyl-sn-glycerol 3-phosphate + tetradecanoate  (periplasm)
   Genes: ALJNPMLL_04669

433. Cardiolipin synthase (periplasmic, n-C18:0)
   2 Phosphatidylglycerol (dioctadecanoyl, n-C18:0) ⇌ Cardiolipin (tetraoctadecanoyl, n-C18:0) + glycerol  (periplasm)
   Genes: ALJNPMLL_02699 or ALJNPMLL_03231

434. Cardiolipin hydrolase (periplasm, n-C18:0)
   Cardiolipin (tetraoctadecanoyl, n-C18:0) + water → hydron + 1,2-dioctadecanoyl-sn-glycerol 3-phosphate + Phosphatidylglycerol (dioctadecanoyl, n-C18:0)  (periplasm)

435. Phosphatidate phosphatase (periplasmic, n-C18:0)
   water + 1,2-dioctadecanoyl-sn-glycerol 3-phosphate → 1,2-dioctadecanoyl-sn-glycerol + hydrogenphosphate  (periplasm)
   Genes: ALJNPMLL_02667

436. Phospholipase A2 (phosphatidate, n-C18:0) (periplasm)
   water + 1,2-dioctadecanoyl-sn-glycerol 3-phosphate → 1-stearoyl-sn-glycero-3-phosphate(2-) + hydron + octadecanoate  (periplasm)
   Genes: ALJNPMLL_04669

437. Phospholipase A1 (phosphatidate, n-C18:0) (periplasm)
   water + 1,2-dioctadecanoyl-sn-glycerol 3-phosphate → 2-octadecanoyl-sn-glycerol 3-phosphate + octadecanoate  (periplasm)
   Genes: ALJNPMLL_04669

438. Phospholipase A1 (phosphatidylglycerol, n-C18:0) (periplasm)
   water + Phosphatidylglycerol (dioctadecanoyl, n-C18:0) → 2-Acyl-sn-glycero-3-phosphoglycerol (n-C18:0) + hydron + octadecanoate  (periplasm)
   Genes: ALJNPMLL_04669

439. Phospholipase A2 (phosphatidylglycerol, n-C18:0) (periplasm)
   water + Phosphatidylglycerol (dioctadecanoyl, n-C18:0) → 1-octadecanoyl-sn-glycero-3-phospho-(1'-sn-glycerol)(1-) + hydron + octadecanoate  (periplasm)
   Genes: ALJNPMLL_04669

440. Cardiolipin synthase (periplasmic, n-C18:1)
   2 Phosphatidylglycerol (dioctadec-11-enoyl, n-C18:1) ⇌ Cardiolipin (tetraoctadec-11-enoyl, n-C18:1) + glycerol  (periplasm)
   Genes: ALJNPMLL_02699 or ALJNPMLL_03231

441. Cardiolipin hydrolase (periplasm, n-C18:1)
   Cardiolipin (tetraoctadec-11-enoyl, n-C18:1) + water → hydron + 1,2-dioctadec-11-enoyl-sn-glycerol 3-phosphate + Phosphatidylglycerol (dioctadec-11-enoyl, n-C18:1)  (periplasm)